SRR9205541.asm1 (Gibbons-Lab/2021_microbiome_course_data): NAD Metabolism
Organism: an organism or community that the file does not name
6 reactions and 6 genes.
The model file names no subsystems; reactions are grouped by the subsystem or pathway that their identifiers have in BiGG, VMH, KEGG or MetaCyc, so a group may be only a fragment of its pathway.

- Deamino-NAD+ + H2O -> AMP + 2 H+ + Nicotinate D-ribonucleotide in the cytosol. Deamino-NAD+ nucleotidohydrolase (EC 3.6.1.22, 3.6.1.9), encoded by k141_39_3.
- H2O + Nicotinate D-ribonucleotide -> Nicotinate D-ribonucleoside + Phosphate in the cytosol. 5'-nucleotidase (EC 3.1.3.-, 3.1.3.5), encoded by k141_30_111.
- ATP + Deamino-NAD+ + L-Glutamine + H2O -> AMP + L-Glutamate + H+ + Nicotinamide adenine dinucleotide + Diphosphate in the cytosol. Nicotinate-mononucleotide adenylyltransferase (EC 6.3.5.1), encoded by k141_41_35 or k141_7_44.
- H2O + NMN -> Phosphate + N Ribosylnicotinamide in the cytosol. Nicotinamide ribonucleotide phosphohydrolase (EC 3.1.3.-, 3.1.3.5), encoded by k141_30_111.
- Phosphate + N Ribosylnicotinamide <-> H+ + Nicotinamide + Alpha-D-Ribose 1-phosphate in the cytosol. Purine nucleoside phosphorylase (EC 2.4.2.1), encoded by k141_11_121 or k141_65_23.
- H+ + Nicotinate + Alpha-D-Ribose 1-phosphate -> Nicotinate D-ribonucleoside + Phosphate in the cytosol. Nucleotide phosphatase (EC 2.4.2.1), encoded by k141_11_121.